Inositol phosphate metabolism in Pelobacter propionicus (strain DSM 2379)
Subsystem of Path2Models BMID000000140880, a genome-scale metabolic model of Pelobacter propionicus (strain DSM 2379). It holds 5 reactions and 4 genes.
The model assigns no subsystems; reactions are grouped by the KEGG pathway of their KEGG reaction, so a group may be only a fragment of its pathway. Arrows are two-way because the pipeline did not curate directions.

- glycerone phosphate ⇌ D-glyceraldehyde 3-phosphate in the intracellular. D-glyceraldehyde-3-phosphate aldose-ketose-isomerase (EC 5.3.1.1), encoded by Ppro_1695 or MetaCyc_GHL0_1726_MONOMER.
- H2O + 1D-myo-inositol 4-phosphate(2-) ⇌ myo-inositol + phosphate in the intracellular. 1D-myo-Inositol 4-phosphate phosphohydrolase (EC 3.1.3.25), encoded by Ppro_0018.
- H2O + 1D-myo-inositol 3-phosphate(2-) ⇌ myo-inositol + phosphate in the intracellular. 1D-myo-Inositol 3-phosphate phosphohydrolase (EC 3.1.3.25), encoded by Ppro_0018 or MetaCyc_GHL0_18_MONOMER.
- H2O + 1D-myo-inositol 1-phosphate(2-) ⇌ myo-inositol + phosphate in the intracellular. 1D-myo-Inositol 1-phosphate phosphohydrolase (EC 3.1.3.25), encoded by Ppro_0018 or MetaCyc_GHL0_18_MONOMER.
- beta-D-glucose 6-phosphate(2-) ⇌ 1D-myo-inositol 3-phosphate(2-) in the intracellular. 1D-myo-inositol-3-phosphate lyase (isomerizing) (EC 5.5.1.4), no gene assigned.

Genes: Ppro_1695, MetaCyc_GHL0_1726_MONOMER, Ppro_0018, MetaCyc_GHL0_18_MONOMER